One subsystem of Path2Models BMID000000141180, a genome-scale metabolic model of Spirochaeta coccoides (strain ATCC BAA-1237 / DSM 17374 / SPN1): 1 reaction and 2 genes.
The model assigns no subsystems; reactions are grouped by the KEGG pathway of their KEGG reaction, so a group may be only a fragment of its pathway. Arrows are two-way because the pipeline did not curate directions.

1. L-tyrosine:2-oxoglutarate aminotransferase, EC 2.6.1.1, 2.6.1.5, 2.6.1.57, 2.6.1.9
   2-oxoglutarate + L-tyrosine zwitterion ⇌ 3-(4-hydroxyphenyl)pyruvate + L-glutamate  (intracellular)
   Genes: Spico_1045 or Spico_1425

Subsystem: Novobiocin biosynthesis